Glycolysis / Gluconeogenesis in Flavobacterium psychrophilum JIP02/86
Subsystem of No description (dengxiao01/model_contorl), a genome-scale metabolic model of Flavobacterium psychrophilum JIP02/86. It holds 3 reactions and 3 genes.
The model file names no subsystems; reactions are grouped by the subsystem or pathway that their identifiers have in BiGG, VMH, KEGG or MetaCyc, so a group may be only a fragment of its pathway.

- D-glyceraldehyde 3-phosphate <=> dihydroxyacetone phosphate in the generic compartment 1. mnxr146574 (EC 5.3.1.1), encoded by tpiA;FP1429.
- beta-D-fructose 1,6-bisphosphate + H2O <=> beta-D-fructose 6-phosphate + phosphate in the generic compartment 1. mnxr147046 (EC 3.1.3.11), encoded by fbp;FP0299.
- (2R)-2-phosphoglycerate <=> phosphoenolpyruvate + H2O in the generic compartment 1. mnxr97932 (EC 4.2.1.11), encoded by eno;FP1309.

Genes: tpiA;FP1429, fbp;FP0299, eno;FP1309